Pathway: DNA replication - Clostridium beijerinckii ATCC 35702
KEGG pathway cbz03030
Organism: Clostridium beijerinckii ATCC 35702 (Prokaryotes > Bacteria > Clostridia > Clostridium)
Projected from a reference pathway through KEGG orthologs, so not all of it need apply to this organism.
Class: Genetic Information Processing > Replication and repair

A complex network of interacting proteins and enzymes is required for DNA replication. Generally, DNA replication follows a multistep enzymatic pathway. At the DNA replication fork, a DNA helicase (DnaB or MCM complex) precedes the DNA synthetic machinery and unwinds the duplex parental DNA in cooperation with the SSB or RPA. On the leading strand, replication occurs continuously in a 5 to 3 direction, whereas on the lagging strand, DNA replication occurs discontinuously by synthesis and joining of short Okazaki fragments. In prokaryotes, the leading strand replication apparatus consists of a DNA polymerase (pol III core), a sliding clamp (beta), and a clamp loader (gamma delta complex). The DNA primase (DnaG) is needed to form RNA primers. Normally, during replication of the lagging-strand DNA template, an RNA primer is removed either by an RNase H or by the 5 to 3 exonuclease activity of DNA pol I, and the DNA ligase joins the Okazaki fragments. In eukaryotes, three DNA polymerases (alpha, delta, and epsilon) have been identified. DNA primase forms a permanent complex with DNA polymerase alpha. PCNA and RFC function as a clamp and a clamp loader. FEN 1 and RNase H1 remove the RNA from the Okazaki fragments and DNA ligase I joins the DNA.

Genes
* Cbs_1013: exonuclease, RNase T and DNA polymerase III [K02342; EC 2.7.7.7]
* dnaE (Cbs_4853): DNA polymerase III DnaE [K02337; EC 2.7.7.7]
* Cbs_3203: DNA polymerase III, alpha subunit [K03763; EC 2.7.7.7]
* Cbs_4951: DNA polymerase III subunits gamma and tau [K02343; EC 2.7.7.7]
* Cbs_0115: DNA polymerase III subunit delta' [K02341; EC 2.7.7.7]
* holA (Cbs_0820): DNA polymerase III subunit delta [K02340; EC 2.7.7.7]
* Cbs_0002: DNA polymerase III subunit beta [K02338; EC 2.7.7.7]
* Cbs_5079: replicative DNA helicase [K02314; EC 5.6.2.3]
* dnaG (Cbs_0852): DNA primase [K02316; EC 2.7.7.101]
* Cbs_4878: single-strand binding protein [K03111]
* Cbs_5085: single-strand binding protein [K03111]
* Cbs_2486: ribonuclease H [K03469; EC 3.1.26.4]
* rnhB (Cbs_1182): ribonuclease HII [K03470; EC 3.1.26.4]
* Cbs_0801: DNA polymerase I [K02335; EC 2.7.7.7]
* ligA (Cbs_0352): NAD-dependent DNA ligase LigA [K01972; EC 6.5.1.2]
